# Arginine and proline metabolism - Alcaligenes faecalis JQ135
KEGG pathway afq00330
Organism: Alcaligenes faecalis JQ135 (Prokaryotes > Bacteria > Betaproteobacteria > Alcaligenes)
Derived from the reference map by orthology, which does not show that the pathway is active here.
Class: Metabolism > Amino acid metabolism

[Proline biosynthesis, glutamate => proline (module M00015, complete in this genome)]
1. L-Glutamate => L-Glutamyl 5-phosphate. ATP + L-Glutamate <=> ADP + L-Glutamyl 5-phosphate (R00239, EC 2.7.2.11). Catalysed by glutamate 5-kinase: AFA_15790.
2. L-Glutamyl 5-phosphate => L-Glutamate 5-semialdehyde. L-Glutamate 5-semialdehyde + Orthophosphate + NADP+ <=> L-Glutamyl 5-phosphate + NADPH + H+ (R03313, EC 1.2.1.41). Catalysed by glutamate-5-semialdehyde dehydrogenase: AFA_12860.
3. L-Glutamate 5-semialdehyde <=> (S)-1-Pyrroline-5-carboxylate. L-Glutamate 5-semialdehyde <=> (S)-1-Pyrroline-5-carboxylate + H2O (R03314). Non-enzymatic.
4. (S)-1-Pyrroline-5-carboxylate <=> L-Proline. L-Proline + NADP+ <=> (S)-1-Pyrroline-5-carboxylate + NADPH + H+ (R01251, EC 1.5.1.2). Catalysed by pyrroline-5-carboxylate reductase: AFA_09395.

[Proline degradation, proline => glutamate (module M00970, complete in this genome)]
1. L-Proline => (S)-1-Pyrroline-5-carboxylate. L-Proline + Quinone <=> (S)-1-Pyrroline-5-carboxylate + Hydroquinone (R01253, EC 1.5.5.2). Catalysed by RHH-type transcriptional regulator, proline utilization regulon repressor / proline dehydrogenase / delta 1-pyrroline-5-carboxylate dehydrogenase: putA (AFA_07440), putA (AFA_13870).
2. (S)-1-Pyrroline-5-carboxylate <=> L-Glutamate 5-semialdehyde. L-Glutamate 5-semialdehyde <=> (S)-1-Pyrroline-5-carboxylate + H2O (R03314). Non-enzymatic.
3. L-Glutamate 5-semialdehyde => L-Glutamate. L-Glutamate 5-semialdehyde + NADP+ + H2O <=> L-Glutamate + NADPH + H+ (R13148, EC 1.2.1.88). Catalysed by RHH-type transcriptional regulator, proline utilization regulon repressor / proline dehydrogenase / delta 1-pyrroline-5-carboxylate dehydrogenase: putA.

[GABA biosynthesis, prokaryotes, putrescine => GABA (module M00136, partly present)]
1. Putrescine => gamma-L-Glutamylputrescine. Reaction R07414. No gene is listed for this step.
2. gamma-L-Glutamylputrescine => gamma-Glutamyl-gamma-aminobutyraldehyde. gamma-L-Glutamylputrescine + H2O + Oxygen <=> gamma-Glutamyl-gamma-aminobutyraldehyde + Ammonia + Hydrogen peroxide (R07415, EC 1.4.3.-). Catalysed by gamma-glutamylputrescine oxidase: AFA_10580.
3. gamma-Glutamyl-gamma-aminobutyraldehyde => 4-(L-gamma-Glutamylamino)butanoate. gamma-Glutamyl-gamma-aminobutyraldehyde + NAD+ + H2O <=> 4-(L-gamma-Glutamylamino)butanoate + NADH + H+ (R07417, EC 1.2.1.99). Catalysed by 4-(gamma-glutamylamino)butanal dehydrogenase: AFA_03990. Alternatively: gamma-Glutamyl-gamma-aminobutyraldehyde + NADP+ + H2O <=> 4-(L-gamma-Glutamylamino)butanoate + NADPH + H+ (R07418, EC 1.2.1.99). Catalysed by 4-(gamma-glutamylamino)butanal dehydrogenase: AFA_03990.
4. 4-(L-gamma-Glutamylamino)butanoate => 4-Aminobutanoate. Reaction R07419. No gene is listed for this step.

[Polyamine biosynthesis, arginine => agmatine => putrescine => spermidine (module M00133, partly present)]
1. L-Arginine => Agmatine. L-Arginine <=> Agmatine + CO2 (R00566, EC 4.1.1.19). Catalysed by arginine decarboxylase: AFA_02580, AFA_10470.
2. Agmatine => Putrescine. Reaction R01157. No gene is listed for this step.
3. New starting compound: S-Adenosyl-L-methionine => S-Adenosylmethioninamine. Reaction R00178. No gene is listed for this step.
4. S-Adenosylmethioninamine + Putrescine => Spermidine. S-Adenosylmethioninamine + Putrescine <=> 5'-Methylthioadenosine + Spermidine (R01920, EC 2.5.1.16). Catalysed by spermidine synthase: AFA_12460.

[Further reactions]
  N4-Acetylaminobutanal => 4-Acetamidobutanoate. N4-Acetylaminobutanal + NAD+ + H2O <=> 4-Acetamidobutanoate + NADH + H+ (R05050, EC 1.2.1.3). Catalysed by aldehyde dehydrogenase (NAD+): AFA_03410.
  (S)-1-Pyrroline-5-carboxylate <=> L-Proline. L-Proline + NAD+ <=> (S)-1-Pyrroline-5-carboxylate + NADH + H+ (R01248, EC 1.5.1.2). Catalysed by pyrroline-5-carboxylate reductase: AFA_09395.
  4-Guanidinobutanamide => 4-Guanidinobutanoate. 4-Guanidinobutanamide + H2O <=> 4-Guanidinobutanoate + Ammonia (R03180, EC 3.5.1.4). Catalysed by amidase: AFA_10145.
  4-Aminobutyraldehyde => 4-Aminobutanoate. 4-Aminobutyraldehyde + NADP+ + H2O <=> 4-Aminobutanoate + NADPH + H+ (R01986, EC 1.2.1.3). Catalysed by aldehyde dehydrogenase (NAD+): AFA_03410.
  4-Aminobutyraldehyde => 4-Aminobutanoate. 4-Aminobutyraldehyde + NAD+ + H2O <=> 4-Aminobutanoate + NADH + H+ (R02549, EC 1.2.1.3). Catalysed by aldehyde dehydrogenase (NAD+): AFA_03410.
  Putrescine => N-Acetylputrescine. Acetyl-CoA + Putrescine <=> CoA + N-Acetylputrescine (R01154, EC 2.3.1.57). Catalysed by diamine N-acetyltransferase: AFA_05270.
  L-Glutamate 5-semialdehyde => L-Glutamate. L-Glutamate 5-semialdehyde + NAD+ + H2O <=> L-Glutamate + NADH + H+ (R00245, EC 1.2.1.88). Catalysed by RHH-type transcriptional regulator, proline utilization regulon repressor / proline dehydrogenase / delta 1-pyrroline-5-carboxylate dehydrogenase: putA.
  (S)-1-Pyrroline-5-carboxylate => L-Glutamate. (S)-1-Pyrroline-5-carboxylate + NAD+ + 2 H2O <=> L-Glutamate + NADH + H+ (R00707, EC 1.2.1.88). Catalysed by RHH-type transcriptional regulator, proline utilization regulon repressor / proline dehydrogenase / delta 1-pyrroline-5-carboxylate dehydrogenase: putA.
  L-1-Pyrroline-3-hydroxy-5-carboxylate => Hydroxyproline. Hydroxyproline + NAD+ <=> L-1-Pyrroline-3-hydroxy-5-carboxylate + NADH + H+ (R03291, EC 1.5.1.2). Catalysed by pyrroline-5-carboxylate reductase: AFA_09395.
  L-1-Pyrroline-3-hydroxy-5-carboxylate => Hydroxyproline. Hydroxyproline + NADP+ <=> L-1-Pyrroline-3-hydroxy-5-carboxylate + NADPH + H+ (R03293, EC 1.5.1.2). Catalysed by pyrroline-5-carboxylate reductase: AFA_09395.
  L-4-Hydroxyglutamate semialdehyde => L-erythro-4-Hydroxyglutamate. L-erythro-4-Hydroxyglutamate + NADH + H+ <=> L-4-Hydroxyglutamate semialdehyde + NAD+ + H2O (R05051, EC 1.2.1.88). Catalysed by RHH-type transcriptional regulator, proline utilization regulon repressor / proline dehydrogenase / delta 1-pyrroline-5-carboxylate dehydrogenase: putA.
  L-erythro-4-Hydroxyglutamate => (4R)-4-Hydroxy-2-oxoglutarate. L-erythro-4-Hydroxyglutamate + 2-Oxoglutarate <=> (4R)-4-Hydroxy-2-oxoglutarate + L-Glutamate (R05052, EC 2.6.1.1). Catalysed by aspartate aminotransferase: AFA_00190.
  L-erythro-4-Hydroxyglutamate => (4R)-4-Hydroxy-2-oxoglutarate. D-Aspartate + (4R)-4-Hydroxy-2-oxoglutarate <=> Oxaloacetate + L-erythro-4-Hydroxyglutamate (R05053, EC 2.6.1.21). Catalysed by D-alanine transaminase: AFA_01230.
  L-1-Pyrroline-3-hydroxy-5-carboxylate => L-erythro-4-Hydroxyglutamate. L-1-Pyrroline-3-hydroxy-5-carboxylate + NAD+ + 2 H2O <=> L-erythro-4-Hydroxyglutamate + NADH + H+ (R04444, EC 1.2.1.88). Catalysed by RHH-type transcriptional regulator, proline utilization regulon repressor / proline dehydrogenase / delta 1-pyrroline-5-carboxylate dehydrogenase: putA.
  L-1-Pyrroline-3-hydroxy-5-carboxylate => L-erythro-4-Hydroxyglutamate. L-1-Pyrroline-3-hydroxy-5-carboxylate + NADP+ + 2 H2O <=> L-erythro-4-Hydroxyglutamate + NADPH + H+ (R04445, EC 1.2.1.88). Catalysed by RHH-type transcriptional regulator, proline utilization regulon repressor / proline dehydrogenase / delta 1-pyrroline-5-carboxylate dehydrogenase: putA.
  1-Pyrroline-2-carboxylate => L-Proline. L-Proline + NAD+ <=> 1-Pyrroline-2-carboxylate + NADH + H+ (R01246, EC 1.5.1.1). Catalysed by 1-piperideine-2-carboxylate/1-pyrroline-2-carboxylate reductase [NAD(P)H]: AFA_14940.
  1-Pyrroline-2-carboxylate => L-Proline. L-Proline + NADP+ <=> 1-Pyrroline-2-carboxylate + NADPH + H+ (R01249, EC 1.5.1.1). Catalysed by 1-piperideine-2-carboxylate/1-pyrroline-2-carboxylate reductase [NAD(P)H]: AFA_14940.
  Peptide => L-Proline. Peptide + H2O <=> L-Proline + Peptide (R00135, EC 3.4.11.5). Catalysed by proline iminopeptidase: pip (AFA_02445).

[Modules complete in this genome]
  Proline biosynthesis, glutamate => proline (M00015)
  Proline degradation, proline => glutamate (M00970)
